One carbon pool by folate in Haemophilus influenzae R2846
Subsystem of 262727.7 (emmamglass/PATHGENN), a genome-scale metabolic model of Haemophilus influenzae R2846. It holds 15 reactions and 11 genes.
The model file names no subsystems; reactions are grouped by the subsystem or pathway that their identifiers have in BiGG, VMH, KEGG or MetaCyc, so a group may be only a fragment of its pathway.
Gene identifiers with a prefix, such as bsed:DN745_17140, appear to be sequence matches in KEGG and can belong to other species.

reaction | equation | compartment | EC | gene rule | PMID
rxn24149_c: RXN-6321 | 5-Formyltetrahydrofolate + H+ -> 5-10-Methenyltetrahydrofolate + H2O | cytosol | 2.1.2.10 | bsed:DN745_17140 | -
rxn35246_c: Methenyltetrahydrofolate Cyclohydrolase | H+ + 10-Formyltetrahydrofolate <-> H2O + 5-10-Methenyltetrahydrofolate | cytosol | 3.5.4.9 | hin:HI0609 | -
rxn32777_c: Methylenetetrahydrofolate Dehydrogenase (Nadp+) | NADPH + 5-10-Methenyltetrahydrofolate <-> NADP + 5-10-Methylenetetrahydrofolate | cytosol | 1.5.1.5 | hin:HI0609 | -
rxn35346_c: 5-Methyltetrahydrofolate:Nad+ Oxidoreductase | NADH + H+ + 5-10-Methylenetetrahydrofolate <-> 5-Methyltetrahydrofolate + NAD | cytosol | 1.5.1.20 | hip:CGSHiEE_04820 | -
rxn31870_c: 5,10-methylenetetrahydrofolate reductase (FADH)-(NADP) | NADPH + H+ + 5-10-Methylenetetrahydrofolate <-> NADP + 5-Methyltetrahydrofolate | cytosol | 1.5.1.20 | hip:CGSHiEE_04820 | -
rxn35343_c: N2-Formyl-N1-(5-phospho-D-ribosyl)glycinamide formyltransferase | 2 H+ + Tetrahydrofolate + N-Formyl-GAR <-> H2O + 5-10-Methenyltetrahydrofolate + GAR | cytosol | 2.1.2.2 | hie:R2846_0905 | -
rxn32228_c: 5-Formyltetrahydrofolate Cyclo-Ligase | ATP + 5-Formyltetrahydrofolate -> ADP + Phosphate + 5-10-Methenyltetrahydrofolate | cytosol | 6.3.3.2 | hie:R2846_1469 | -
rxn30128_c: 10-Formyltetrahydrofolate:L-methionyl-tRNA N-formyltransferase | 10-Formyltetrahydrofolate + L-Methionyl-tRNA <-> N-Formylmethionyl-tRNA + H+ + Tetrahydrofolate | cytosol | 2.1.2.9 | hif:HIBPF_16560 or haxi:HAALTHF_00280n or eat:EAT1b_2867 | -
rxn12649_c: 5,6,7,8-Tetrahydrofolate:Nadp+ Oxidoreductase | Folate + 2 NADPH + 2 H+ <-> 2 NADP + Tetrahydrofolate | cytosol | 1.5.1.3 | this:HZT40_08735 or hin:HI0899 | -
rxn30104_c: 5,6,7,8-tetrahydrofolate:NADP+ oxidoreductase | NADP + Tetrahydrofolate <-> NADPH + H+ + Dihydrofolate | cytosol | 1.5.1.3 | this:HZT40_08735 or hin:HI0899 | -
rxn01601_c: Dihydrofolate:NAD+ oxidoreductase | Dihydrofolate + NAD <-> NADH + H+ + Folate | cytosol | 1.5.1.3 | this:HZT40_08735 or hin:HI0899 | -
rxn14120_c: 5,6,7,8-Tetrahydrofolate:NAD+ oxidoreductase | 2 NAD + Tetrahydrofolate <-> 2 NADH + 2 H+ + Folate | cytosol | 1.5.1.3 | this:HZT40_08735 or hin:HI0899 | -
rxn01602_c: Dihydrofolate:NADP+ oxidoreductase | NADP + Dihydrofolate <-> NADPH + H+ + Folate | cytosol | 1.5.1.3 | this:HZT40_08735 or hin:HI0899 | -
rxn32434_c: 5,6,7,8-Tetrahydrofolate:NAD+ oxidoreductase | NADH + H+ + Dihydrofolate <-> NAD + Tetrahydrofolate | cytosol | 1.5.1.3 | this:HZT40_08735 or hin:HI0899 | -
rxn31923_c: Formate--Tetrahydrofolate Ligase | ATP + Formate + Tetrahydrofolate <-> ADP + Phosphate + 10-Formyltetrahydrofolate | cytosol | 6.3.4.3 | asac:ATHSA_0965 | -